Reactions with no subsystem in an organism or community that the file does not name
Subsystem of 2016_01_18_meoh_models (marichards/methanococcus), a genome-scale metabolic model of an organism or community that the file does not name. It holds 39 reactions and 27 genes.

1. R-Tartrate hydro-lyase (rxn00245[c0]), EC 4.2.1.32, 4.2.1.81
   Tartrate -> H2O + Oxaloacetate  (cytosol)
   Genes: mmp1548 or mmp0130

2. Malonyl-CoA:pyruvate carboxyltransferase (rxn00258[c0]), EC 2.1.3.1
   Acetyl-CoA + Oxaloacetate -> Pyruvate + Malonyl-CoA  (cytosol)

3. isochorismate:2-oxoglutarate:cyclodienyltransferase(decarboxylating, (rxn04675[c0]), EC 2.5.1.64, 4.1.1.71, 4.1.3.-
   CO2 + Pyruvate + SHCHC -> H+ + 2-Oxoglutarate + Isochorismate  (cytosol)

4. dTDP-4-amino-4,6-dideoxy-D-glucose:2-oxoglutarate aminotransferase (rxn01999[c0]), EC 2.6.1.33
   2-Oxoglutarate + dTDP-4-amino-4,6-dideoxy-D-glucose <-> L-Glutamate + dTDP-4-oxo-6-deoxy-D-glucose  (cytosol)
   Genes: mmp0351

5. LL-2,6-diaminoheptanedioate:2-Oxoglutarate aminotransferase (rxn07741[c0]), EC 4.2.1.-
   H+ + H2O + L-Glutamate + tetrahydrodipicolinate <-> 2-Oxoglutarate + LL-2,6-Diaminopimelate  (cytosol)
   Genes: mmp1527

6. Citramalate_synthase (rxn05109[c0]), EC 2.3.3.-, 2.3.1.182
   Acetyl-CoA + H2O + Pyruvate -> H+ + CoA + Citramalate  (cytosol)
   Genes: mmp1018

7. (R)-2-Methylmalate hydro-lyase (rxn02749[c0]), EC 4.2.1.35
   Citramalate <-> H2O + Citraconate  (cytosol)
   Genes: mmp1149

8. Isopropylmalate_isomerase (rxn02751[c0])
   2 H+ + H2O + Citraconate <-> H2 + D-erythro-3-Methylmalate  (cytosol)
   Genes: mmp1480

9. Methylmalate_dehydrogenase (rxn00735[c0]), EC 1.1.1.85
   NAD + H2 + D-erythro-3-Methylmalate <-> 2 H+ + CO2 + NADH + 2-Oxobutyrate  (cytosol)
   Genes: mmp0539

10. 2-aceto-2-hydroxybutanoate synthase (rxn08043[c0]), EC 4.1.3.18
   H+ + Pyruvate + 2-Oxobutyrate -> CO2 + 2-Aceto-2-hydroxybutanoate  (cytosol)
   Genes: mmp0650 or mmp0651

11. ketol-acid reductoisomerase (2-Acetolactate) (rxn08764[c0]), EC 1.1.1.86
   H+ + NADPH + 2-Aceto-2-hydroxybutanoate <-> NADP + 2,3-Dihydroxy-3-methylvalerate  (cytosol)
   Genes: mmp0654

12. Carbon monoxide dehydrogenase (CODH)
   3 H+ + CO2 + Reducedferredoxin <-> H2O + Oxidizedferredoxin + 0.5 H2 + CO  (cytosol)
   Genes: mmp0979 and mmp0980 and mmp0981 and mmp0982 and mmp0983 and mmp0984 and mmp0985

13. Acetyl-CoA synthase (ACS), EC 6.2.1.1
   CoA + 5-Methyl-H4MPT + 0.5 H2 + CO <-> H+ + Acetyl-CoA + H4MPT  (cytosol)
   Genes: mmp0979 and mmp0980 and mmp0981 and mmp0982 and mmp0983 and mmp0984 and mmp0985

14. b-ketoacyl synthetase (n-C14:0) (rxn05744[c0]), EC 2.3.1.41
   17 H+ + Acetyl-CoA + 12 NADPH + 6 Malonyl-CoA -> 6 CO2 + 7 CoA + 5 H2O + 12 NADP + Myristic acid  (cytosol)

15. fatty acid synthase (n-C16:0) (rxn09433[c0]), EC 2.3.1.85
   3 H+ + 2 NADPH + Myristic acid + Malonyl-CoA -> CO2 + CoA + H2O + 2 NADP + Palmitate  (cytosol)

16. fatty acid synthase (n-C18:0) (rxn09429[c0]), EC 2.3.1.85
   3 H+ + 2 NADPH + Palmitate + Malonyl-CoA -> CO2 + CoA + H2O + 2 NADP + ocdca  (cytosol)

17. acyl-[acyl-carrier-protein] synthetase  (n-C18:0) (rxn08019[c0]), EC 6.2.1.20
   H+ + ATP + ocdca + ACP -> PPi + AMP + Octadecanoyl-ACP  (cytosol)

18. C180SN (rxn10954[c0])
   7 CO2 + 8 H2O + 16 NADP + 7 ACP + Octadecanoyl-ACP -> 23 H+ + 16 NADPH + 7 Malonyl-acyl-carrierprotein- + Acetoacetyl-ACP  (cytosol)

19. beta-ketoacyl-ACP synthase (2) (rxn08766[c0]), EC 2.3.1.180
   CO2 + CoA + Acetoacetyl-ACP -> H+ + Acetyl-CoA + Malonyl-acyl-carrierprotein-  (cytosol)
   Genes: mmp1211

20. Dihydromethanopterin reductase (rxn02430[c0]), EC 1.5.1.47
   H+ + NADPH + 7,8-Dihydromethanopterin <-> NADP + H4MPT  (cytosol)

21. Reduced ferredoxin:H+ oxidoreductase (rxn05759[c0]), EC 1.12.7.2, 1.12.99.-
   2 H+ + Reducedferredoxin <-> Oxidizedferredoxin + H2  (cytosol)

22. (S)-Malate:NADP+ oxidoreductase (rxn00249[c0]), EC 1.1.1.82
   H+ + NADPH + Oxaloacetate -> NADP + L-Malate  (cytosol)
   Genes: mmp0645

23. 2-Oxo-4-methyl-3-carboxypentanoate decarboxylation (rxn01208[c0])
   H+ + 2-isopropyl-3-oxosuccinate -> CO2 + 4MOP  (cytosol)

24. Hexaprenyl-pyrophosphate-synthase (rxn13477[c0]), EC 2.5.1.83
   3 PPi + all-trans-Hexaprenyl diphosphate -> 3 Isopentenyldiphosphate + Farnesyldiphosphate  (cytosol)

25. (S)-3-methyl-2-oxopentanoate:NAD+ 2-oxidoreductase (rxn02269[c0]), EC 1.2.1.25
   CoA + NAD + 3MOP -> CO2 + NADH + 2-Methylbutyryl-CoA  (cytosol)
   Genes: mmp1259

26. ATP:nucleoside-phosphate phosphotransferase (rxn00119[c0]), EC 2.7.4.4, 2.7.4.14, 2.7.4.22, 2.7.4.-
   ATP + UMP -> ADP + UDP  (cytosol)
   Genes: mmp0385

27. 5'-Inosinate phosphoribohydrolase (rxn00833[c0]), EC 3.2.2.12
   ribose-5-phosphate + HYXN -> H2O + IMP  (cytosol)

28. 2,3-diketo-5-methylthio-1-phosphopentane degradation reaction (rxn08349[c0])
   3 H2O + 2 NAD + 2,3-diketo5-methylthio-1-phosphopentane -> 5 H+ + Phosphate + Formate + 2 NADH + 4-methylthio 2-oxobutyrate  (cytosol)

29. rxn05023 (rxn05023[c0]), EC 3.1.2.-
   H2O + 1,4-Dihydroxy-2-naphthoyl-CoA -> H+ + CoA + 1-4-Dihydroxy-2-naphthoate  (cytosol)

30. L-Serine hydro-lyase (adding homocysteine) (rxn05909[c0]), EC 4.2.1.22
   H2S + L-Serine -> H2O + L-Cysteine  (cytosol)

31. Thiol:fumarate reductase (Tfr)
   Fumarate + CoM + HTP -> Succinate + CoM-S-S-CoB  (cytosol)
   Genes: mmp1277 and mmp1067

32. F420:NADP oxidoreductase (FNO)
   NADP + Reduced coenzyme F420 <-> H+ + NADPH + Coenzyme F420  (cytosol)
   Genes: mmp1550

33. UDP-N-acetyl-D-mannosamine:NAD+ 1-oxidoreductase (rxn02377[c0]), EC 1.1.1.-
   H2O + 2 NAD + UDP-N-acetyl-D-mannosamine <-> 3 H+ + 2 NADH + UDP-N-acetyl-D-mannosaminouronate  (cytosol)
   Genes: mmp0706

34. Pyruvaldehyde:NAD+ oxidoreductase (rxn00149[c0]), EC 1.2.1.22, 1.2.1.23
   H2O + NAD + 2-Oxopropanal -> 2 H+ + NADH + Pyruvate  (cytosol)

35. Pyruvaldehyde:NADP+ oxidoreductase (rxn00150[c0]), EC 1.2.1.49
   H2O + NADP + 2-Oxopropanal -> 2 H+ + NADPH + Pyruvate  (cytosol)

36. dCMP aminohydrolase (rxn01217[c0]), EC 3.5.4.12
   H+ + H2O + dCMP -> NH3 + dUMP  (cytosol)
   Genes: mmp1426

37. Methanol diffusion (rxn10570[c0])
   Methanol [extracellular space] <-> Methanol [cytosol]

38. Methanol: coenzyme M methyltransferase (rxn10568[c0]), EC 2.1.1.-, 2.1.1.90
   CoM + Methanol <-> H2O + Methyl CoM  (cytosol)

39. EX_Methanol[e0] (EX_cpd00116[e0])
   Methanol [extracellular space] + 0.0302 dG ->